Reactions with no subsystem in Enterobacter hormaechei (metagenomic species pangenome msp_0108) (part 1 of 3)
Subsystem of Gut microbiome atlas model msp_0108, a genome-scale metabolic model of Enterobacter hormaechei (metagenomic species pangenome msp_0108). It holds 514 reactions.

- Phosphate + PPi → H2O + Triphosphate in the cytosol. Triphosphate phosphohydrolase (EC 3.6.1.25, 3.6.1.1), no gene assigned.
- ADP + H+ + Triphosphate → ATP + PPi in the cytosol. ATP:polyphosphate phosphotransferase (EC 2.7.4.1), no gene assigned.
- AMP + H+ + Triphosphate ⇌ ADP + PPi in the cytosol. adenylate kinase (Inorganic triphosphate) (EC 2.7.4.3), no gene assigned.
- NH3 + S-Inosyl-L-homocysteine → H2O + S-Adenosyl-homocysteine + H+ in the cytosol. S-Adenosyl-L-homocysteine aminohydrolase (EC 3.5.4.28), no gene assigned.
- 2 S-Adenosyl-L-methionine + 2 H+ + Uroporphyrin III ⇌ 2 S-Adenosyl-homocysteine + Sirohydrochlorin in the cytosol. S-Adenosyl-L-methionine:uroporphyrin-III C-methyltransferase (EC 2.1.1.107), no gene assigned.
- 2 S-Adenosyl-L-methionine + UroporphyrinogenIII ⇌ 2 S-Adenosyl-homocysteine + 4 H+ + Sirohydrochlorin in the cytosol. uroporphyrinogen methyltransferase (EC 2.1.1.107), no gene assigned.
- Fe2+ + Sirohydrochlorin ⇌ 2 H+ + Siroheme in the cytosol. sirohydrochlorin ferrochelatase, no gene assigned.
- 54.613 H2O + 59.98 ATP + 0.001787 NAD + 4.5e-05 NADH + 0.000335 NADPH + 0.000112 NADP + 0.000168 CoA + 0.01128 NH3 + 0.000223 FAD + 0.000223 Pyridoxal phosphate + 0.000223 S-Adenosyl-L-methionine + 0.000279 Acetyl-CoA + 0.2557 L-Glutamate + 0.000223 Heme + 0.003008 Mn2+ + 0.5953 Glycine + 0.003008 Zn2+ + 0.4991 L-Alanine + 0.2091 GTP + 0.3334 L-Lysine + 0.2342 L-Aspartate + 0.000223 GSH + 0.00376 Sulfate + 0.2874 L-Arginine + 0.1298 CTP + 0.2557 L-Glutamine + 0.2097 L-Serine + 0.000223 TPP + 0.003008 Cu2+ + 0.1493 L-Methionine + 0.1401 UTP + 0.004512 Ca2+ + 0.05523 L-Tryptophan + 0.18 L-Phenylalanine + 0.134 L-Tyrosine + 3.1e-05 Malonyl-CoA + 9.8e-05 Succinyl-CoA + 0.08899 L-Cysteine + 0.000223 Tetrahydrofolate + 0.004512 Cl- + 0.4378 L-Leucine + 0.02481 dATP + 0.03327 Putrescine + 0.0921 L-Histidine + 0.000223 5-10-Methylenetetrahydrofolate + 0.2148 L-Proline + 0.2342 L-Asparagine + 0.003008 Co2+ + 0.4119 L-Valine + 0.2465 L-Threonine + 0.000223 10-Formyltetrahydrofolate + 0.000223 Chorismate + 0.000223 Riboflavin + 0.02561 dGTP + 0.007519 Mg + 0.006744 Spermidine + 0.2823 L-Isoleucine + 0.000223 5-Methyltetrahydrofolate + 0.02561 dCTP + 0.02481 TTP + 0.000223 Siroheme + 5.5e-05 Bactoprenyl diphosphate + 0.006767 Fe2+ + 0.006767 fe3 + 0.001345 two linked disacharide tripeptide murein units (uncrosslinked, middle of chain) + 0.000605 two disacharide linked murein units, tripeptide crosslinked tetrapeptide (A2pm->D-ala) (middle of chain) + 0.005381 two linked disacharide tetrapeptide murein units (uncrosslinked, middle of chain) + 0.005448 two disacharide linked murein units, tetrapeptide corsslinked tetrapeptide (A2pm->D-ala) (middle of chain) + 0.000673 three disacharide linked murein units (tetrapeptide crosslinked tetrapeptide (A2pm->D-ala) & tetrapeptide corsslinked tetrapeptide (A2pm->D-ala)) (middle of chain) → 59.81 ADP + 58.8062 Phosphate + 0.7498 PPi + 59.81 H+ + Biomass in the cytosol. Biomass_Bacteria, no gene assigned.
- NAD + D-mannitol-1-phosphate ⇌ NADH + H+ + D-fructose-6-phosphate in the cytosol. D-Mannitol-1-phosphate:NAD+ 5-oxidoreductase (EC 1.1.1.17), no gene assigned.
- PPi + D-fructose-6-phosphate → Phosphate + H+ + D-fructose-1,6-bisphosphate in the cytosol. Pyrophosphate:D-fructose-6-phosphate 1-phosphotransferase (EC 2.7.1.90), no gene assigned.
- CTP + D-fructose-6-phosphate → CDP + D-fructose-1,6-bisphosphate in the cytosol. CTP:D-fructose-6-phosphate 1-phosphotransferase (EC 2.7.1.11), no gene assigned.
- Phosphoenolpyruvate + CDP → Pyruvate + CTP in the cytosol. CTP:pyruvate O2-phosphotransferase (EC 2.7.1.40), no gene assigned.
- H2O + Cystathionine ⇌ NH3 + Pyruvate + Homocysteine in the cytosol. Cystathionine L-homocysteine-lyase (deaminating) (EC 4.4.1.8), no gene assigned.
- TPP + ALCTT ⇌ Pyruvate + 2-Hydroxyethyl-ThPP in the cytosol. 2-Acetolactate pyruvate-lyase (carboxylating) (EC 2.2.1.6), no gene assigned.
- CoA + Pyruvate + Oxidizedferredoxin → CO2 + Acetyl-CoA + H+ + Reducedferredoxin in the cytosol. rxn05938 (EC 1.2.7.1), no gene assigned.
- Acetyl-CoA + Maltose → CoA + Acetyl-maltose in the cytosol. Acetyl-CoA:maltose O-acetyltransferase (EC 2.3.1.79), no gene assigned.
- Acetyl-CoA + Bekanamycin → CoA + H+ + N6'-Acetylkanamycin-B in the cytosol. Acetyl-CoA:kanamycin-B N6'-acetyltransferase (EC 2.3.1.82), no gene assigned.
- Acetyl-CoA + Chloramphenicol → CoA + Chloramphenicol 3-acetate in the cytosol. Acetyl-CoA:chloramphenicol O3-acetyltransferase (EC 2.3.1.28), no gene assigned.
- 14 NADPH + Acetyl-CoA + 20 H+ + 7 Malonyl-CoA → 6 H2O + 14 NADP + 8 CoA + 7 CO2 + Palmitate in the cytosol. KAS8 (EC 2.3.1.41), no gene assigned.
- 12 NADPH + Acetyl-CoA + 17 H+ + 6 Malonyl-CoA → 5 H2O + 12 NADP + 7 CoA + 6 CO2 + Myristic acid in the cytosol. b-ketoacyl synthetase (n-C14:0) (EC 2.3.1.41), no gene assigned.
- Acetate + Acyl-CoA ⇌ Acetyl-CoA + Alkanate in the cytosol. Acyl-CoA:acetate CoA-transferase (EC 2.8.3.8), no gene assigned.
- Acetyl-CoA + D-Amino acid → CoA + N-Acetyl-D-amino acid in the cytosol. Acetyl-CoA:D-amino-acid N-acetyltransferase (EC 2.3.1.36), no gene assigned.
- Acetyl-CoA + beta-D-Galactoside → CoA + 6-Acetyl-beta-D-galactoside in the cytosol. Acyl-CoA:beta-D-galactoside 6-acetyltransferase (EC 2.3.1.18), no gene assigned.
- Acetyl-CoA + Carboxybiotin-carboxyl-carrier protein → Malonyl-CoA + Holo-[carboxylase] in the cytosol. Acetyl-CoA:carbon-dioxide ligase (ADP-forming) (EC 6.4.1.2), no gene assigned.
- 10 NADPH + 14 H+ + 5 Malonyl-CoA + Isobutyryl-CoA → 4 H2O + 10 NADP + 6 CoA + 5 CO2 + fa1 in the cytosol. KAS1 (EC 2.3.1.41), no gene assigned.
- ATP + CoA + H+ + fa1 → PPi + AMP + fa1coa in the cytosol. FACOAL140(ISO) (EC 6.2.1.3), no gene assigned.
- Glycerol-3-phosphate + 0.1 Palmitoyl-CoA + 0.03 strcoa + 0.03 Myristoyl-CoA + 0.07 fa11coa + 0.17 fa12coa + 0.01 fa1coa + 0.2 fa3coa + 0.34 fa4coa + 0.05 fa6coa ⇌ CoA + 0.01 1ag3p_BS in the cytosol. G3POA_BS (EC 2.3.1.15), no gene assigned.
- Glycerol-3-phosphate + 0.1 Palmitoyl-CoA + 0.03 strcoa + 0.03 Myristoyl-CoA + 0.07 Iso-C17:0 CoA + 0.17 Anteiso-C17:0 CoA + 0.01 Iso-C14:0 CoA + 0.2 Iso-C15:0 CoA + 0.34 Anteiso-C15:0 CoA + 0.05 Iso-C16:0 CoA ⇌ CoA + 0.01 1ag3p_BS in the cytosol. glycerol-3-phosphate O-acyltransferase (EC 2.3.1.15), no gene assigned.
- Glycerol-3-phosphate + fa1coa → CoA + 1-isotetradecanoyl-sn-glycerol 3-phosphate in the cytosol. isotetradecanoyl-glycerol-3-phosphate O-acyltransferase (EC 2.3.1.15), no gene assigned.
- fa1coa + 1-isotetradecanoyl-sn-glycerol 3-phosphate → CoA + 1,2-diisotetradecanoyl-sn-glycerol 3-phosphate in the cytosol. isotetradecanoyl-1-acylglycerol-3-phosphate O-acyltransferase (EC 2.3.1.51), no gene assigned.
- CTP + 1,2-diisotetradecanoyl-sn-glycerol 3-phosphate ⇌ PPi + CDP-1,2-diisotetradecanoylglycerol in the cytosol. isotetradecanoyl-phosphatidate cytidylyltransferase (EC 2.7.7.41), no gene assigned.
- L-Serine + CDP-1,2-diisotetradecanoylglycerol → CMP + H+ + Diisotetradecanoylphosphatidylserine in the cytosol. isotetradecanoyl-CDPdiacylglycerol-serine O-phosphatidyltransferase (EC 2.7.8.8), no gene assigned.
- Glycerol-3-phosphate + CDP-1,2-diisotetradecanoylglycerol → CMP + Diisotetradecanoylphosphatidylglycerophosphate in the cytosol. isotetradecanoyl-CDPdiacylglycerol:sn-glycerol-3-phosphate 3-phosphatidyltransferase (EC 2.7.8.5), no gene assigned.
- ATP + CoA + H+ + fa1 → PPi + AMP + Iso-C14:0 CoA in the cytosol. fatty-acid--CoA ligase (Iso-C14:0) (EC 6.2.1.3), no gene assigned.
- 12 NADPH + 17 H+ + 6 Malonyl-CoA + Isovaleryl-CoA → 5 H2O + 12 NADP + 7 CoA + 6 CO2 + fa11 in the cytosol. KAS11 (EC 2.3.1.41), no gene assigned.
- ATP + CoA + H+ + fa11 → PPi + AMP + fa11coa in the cytosol. FACOAL170(ISO) (EC 6.2.1.3), no gene assigned.
- Glycerol-3-phosphate + fa11coa → CoA + 1-isoheptadecanoyl-sn-glycerol 3-phosphate in the cytosol. isoheptadecanoyl-glycerol-3-phosphate O-acyltransferase (EC 2.3.1.15), no gene assigned.
- fa11coa + 1-isoheptadecanoyl-sn-glycerol 3-phosphate → CoA + 1,2-diisoheptadecanoyl-sn-glycerol 3-phosphate in the cytosol. isoheptadecanoyl-1-acylglycerol-3-phosphate O-acyltransferase (EC 2.3.1.51), no gene assigned.
- CTP + 1,2-diisoheptadecanoyl-sn-glycerol 3-phosphate ⇌ PPi + CDP-1,2-diisoheptadecanoylglycerol in the cytosol. isoheptadecanoyl-phosphatidate cytidylyltransferase (EC 2.7.7.41), no gene assigned.
- L-Serine + CDP-1,2-diisoheptadecanoylglycerol → CMP + H+ + Diisoheptadecanoylphosphatidylserine in the cytosol. isoheptadecanoyl-CDPdiacylglycerol-serine O-phosphatidyltransferase (EC 2.7.8.8), no gene assigned.
- Glycerol-3-phosphate + CDP-1,2-diisoheptadecanoylglycerol → CMP + Diisoheptadecanoylphosphatidylglycerophosphate in the cytosol. isoheptadecanoyl-CDPdiacylglycerol:sn-glycerol-3-phosphate 3-phosphatidyltransferase (EC 2.7.8.5), no gene assigned.
- ATP + CoA + H+ + fa11 → PPi + AMP + Iso-C17:0 CoA in the cytosol. fatty-acid--CoA ligase (Iso-C17:0) (EC 6.2.1.3), no gene assigned.
- 12 NADPH + 17 H+ + 6 Malonyl-CoA + 2-Methylbutyryl-CoA → 5 H2O + 12 NADP + 7 CoA + 6 CO2 + fa12 in the cytosol. KAS12 (EC 2.3.1.41), no gene assigned.
- ATP + CoA + H+ + fa12 → PPi + AMP + fa12coa in the cytosol. FACOAL170(anteiso) (EC 6.2.1.3), no gene assigned.
- Glycerol-3-phosphate + fa12coa → CoA + 1-anteisoheptadecanoyl-sn-glycerol 3-phosphate in the cytosol. anteisoheptadecanoyl-glycerol-3-phosphate O-acyltransferase (EC 2.3.1.15), no gene assigned.
- fa12coa + 1-anteisoheptadecanoyl-sn-glycerol 3-phosphate → CoA + 1,2-dianteisoheptadecanoyl-sn-glycerol 3-phosphate in the cytosol. anteisoheptadecanoyl-1-acylglycerol-3-phosphate O-acyltransferase (EC 2.3.1.51), no gene assigned.
- CTP + 1,2-dianteisoheptadecanoyl-sn-glycerol 3-phosphate ⇌ PPi + CDP-1,2-dianteisoheptadecanoylglycerol in the cytosol. anteisoheptadecanoyl-phosphatidate cytidylyltransferase (EC 2.7.7.41), no gene assigned.
- L-Serine + CDP-1,2-dianteisoheptadecanoylglycerol → CMP + H+ + Dianteisoheptadecanoylphosphatidylserine in the cytosol. anteisoheptadecanoyl-CDPdiacylglycerol-serine O-phosphatidyltransferase (EC 2.7.8.8), no gene assigned.
- Glycerol-3-phosphate + CDP-1,2-dianteisoheptadecanoylglycerol → CMP + Dianteisoheptadecanoylphosphatidylglycerophosphate in the cytosol. anteisoheptadecanoyl-CDPdiacylglycerol:sn-glycerol-3-phosphate 3-phosphatidyltransferase (EC 2.7.8.5), no gene assigned.
- ATP + CoA + H+ + fa12 → PPi + AMP + Anteiso-C17:0 CoA in the cytosol. fatty-acid--CoA ligase (anteiso-C17:0) (EC 6.2.1.3), no gene assigned.
- 10 NADPH + 14 H+ + 5 Malonyl-CoA + Isovaleryl-CoA → 4 H2O + 10 NADP + 6 CoA + 5 CO2 + fa3 in the cytosol. KAS3 (EC 2.3.1.41), no gene assigned.
- ATP + CoA + H+ + fa3 → PPi + AMP + fa3coa in the cytosol. FACOAL150(ISO) (EC 6.2.1.3), no gene assigned.
- Glycerol-3-phosphate + fa3coa → CoA + 1-isopentadecanoyl-sn-glycerol 3-phosphate in the cytosol. isopentadecanoyl-glycerol-3-phosphate O-acyltransferase (EC 2.3.1.15), no gene assigned.
- fa3coa + 1-isopentadecanoyl-sn-glycerol 3-phosphate → CoA + 1,2-diisopentadecanoyl-sn-glycerol 3-phosphate in the cytosol. isopentadecanoyl-1-acylglycerol-3-phosphate O-acyltransferase (EC 2.3.1.51), no gene assigned.
- CTP + 1,2-diisopentadecanoyl-sn-glycerol 3-phosphate ⇌ PPi + CDP-1,2-diisopentadecanoylglycerol in the cytosol. isopentadecanoyl-phosphatidate cytidylyltransferase (EC 2.7.7.41), no gene assigned.
- L-Serine + CDP-1,2-diisopentadecanoylglycerol → CMP + H+ + Diisopentadecanoylphosphatidylserine in the cytosol. isopentadecanoyl-CDPdiacylglycerol-serine O-phosphatidyltransferase (EC 2.7.8.8), no gene assigned.
- Glycerol-3-phosphate + CDP-1,2-diisopentadecanoylglycerol → CMP + Diisopentadecanoylphosphatidylglycerophosphate in the cytosol. isopentadecanoyl-CDPdiacylglycerol:sn-glycerol-3-phosphate 3-phosphatidyltransferase (EC 2.7.8.5), no gene assigned.
- ATP + CoA + H+ + fa3 → PPi + AMP + Iso-C15:0 CoA in the cytosol. fatty-acid--CoA ligase (Iso-C15:0) (EC 6.2.1.3), no gene assigned.
- 10 NADPH + 14 H+ + 5 Malonyl-CoA + 2-Methylbutyryl-CoA → 4 H2O + 10 NADP + 6 CoA + 5 CO2 + fa4 in the cytosol. KAS4 (EC 2.3.1.41), no gene assigned.
- ATP + CoA + H+ + fa4 → PPi + AMP + fa4coa in the cytosol. FACOAL150(anteiso) (EC 6.2.1.3), no gene assigned.
- Glycerol-3-phosphate + fa4coa → CoA + 1-anteisopentadecanoyl-sn-glycerol 3-phosphate in the cytosol. anteisopentadecanoyl-glycerol-3-phosphate O-acyltransferase (EC 2.3.1.15), no gene assigned.
- fa4coa + 1-anteisopentadecanoyl-sn-glycerol 3-phosphate → CoA + 1,2-dianteisopentadecanoyl-sn-glycerol 3-phosphate in the cytosol. anteisopentadecanoyl-1-acylglycerol-3-phosphate O-acyltransferase (EC 2.3.1.51), no gene assigned.
- CTP + 1,2-dianteisopentadecanoyl-sn-glycerol 3-phosphate ⇌ PPi + CDP-1,2-dianteisopentadecanoylglycerol in the cytosol. anteisopentadecanoyl-phosphatidate cytidylyltransferase (EC 2.7.7.41), no gene assigned.
- L-Serine + CDP-1,2-dianteisopentadecanoylglycerol → CMP + H+ + Dianteisopentadecanoylphosphatidylserine in the cytosol. anteisopentadecanoyl-CDPdiacylglycerol-serine O-phosphatidyltransferase (EC 2.7.8.8), no gene assigned.
- Glycerol-3-phosphate + CDP-1,2-dianteisopentadecanoylglycerol → CMP + Dianteisopentadecanoylphosphatidylglycerophosphate in the cytosol. anteisopentadecanoyl-CDPdiacylglycerol:sn-glycerol-3-phosphate 3-phosphatidyltransferase (EC 2.7.8.5), no gene assigned.
- ATP + CoA + H+ + fa4 → PPi + AMP + Anteiso-C15:0 CoA in the cytosol. fatty-acid--CoA ligase (anteiso-C15:0) (EC 6.2.1.3), no gene assigned.
- 12 NADPH + 17 H+ + 6 Malonyl-CoA + Isobutyryl-CoA → 5 H2O + 12 NADP + 7 CoA + 6 CO2 + fa6 in the cytosol. KAS6 (EC 2.3.1.41), no gene assigned.
- ATP + CoA + H+ + fa6 → PPi + AMP + fa6coa in the cytosol. FACOAL160(ISO) (EC 6.2.1.3), no gene assigned.
- Glycerol-3-phosphate + fa6coa → CoA + 1-isohexadecanoyl-sn-glycerol 3-phosphate in the cytosol. isohexadecanoyl-glycerol-3-phosphate O-acyltransferase (EC 2.3.1.15), no gene assigned.
- fa6coa + 1-isohexadecanoyl-sn-glycerol 3-phosphate → CoA + 1,2-diisohexadecanoyl-sn-glycerol 3-phosphate in the cytosol. isohexadecanoyl-1-acylglycerol-3-phosphate O-acyltransferase (EC 2.3.1.51), no gene assigned.
- CTP + 1,2-diisohexadecanoyl-sn-glycerol 3-phosphate ⇌ PPi + CDP-1,2-diisohexadecanoylglycerol in the cytosol. isohexadecanoyl-phosphatidate cytidylyltransferase (EC 2.7.7.41), no gene assigned.
- L-Serine + CDP-1,2-diisohexadecanoylglycerol → CMP + H+ + Diisohexadecanoylphosphatidylserine in the cytosol. isohexadecanoyl-CDPdiacylglycerol-serine O-phosphatidyltransferase (EC 2.7.8.8), no gene assigned.
- Glycerol-3-phosphate + CDP-1,2-diisohexadecanoylglycerol → CMP + Diisohexadecanoylphosphatidylglycerophosphate in the cytosol. isohexadecanoyl-CDPdiacylglycerol:sn-glycerol-3-phosphate 3-phosphatidyltransferase (EC 2.7.8.5), no gene assigned.
- ATP + CoA + H+ + fa6 → PPi + AMP + Iso-C16:0 CoA in the cytosol. fatty-acid--CoA ligase (Iso-C16:0) (EC 6.2.1.3), no gene assigned.
- 11 NADPH + 16 H+ + 6 Malonyl-CoA + 2-Methylbutyryl-CoA ⇌ 5 H2O + 11 NADP + 7 CoA + 6 CO2 + Fatty acid (Anteiso-C17:1) in the cytosol. b-ketoacyl synthetase (Anteiso-C17:1) (EC 2.3.1.41), no gene assigned.
- ATP + CoA + Fatty acid (Anteiso-C17:1) → PPi + AMP + Anteiso-C17:1 CoA in the cytosol. fatty-acid--CoA ligase (anteiso-C17:1) (EC 6.2.1.3), no gene assigned.
- 16 NADPH + Acetyl-CoA + 23 H+ + 8 Malonyl-CoA → 7 H2O + 16 NADP + 9 CoA + 8 CO2 + ocdca in the cytosol. b-ketoacyl synthetase (n-C18:0) (EC 2.3.1.41), no gene assigned.
- ATP + CoA + H+ + ocdca → PPi + AMP + strcoa in the cytosol. fatty-acid-CoA ligase (octadecanoate transport via vectoral Co-A coupling) (EC 6.2.1.3), no gene assigned.
- strcoa + 1-octadecanoyl-sn-glycerol 3-phosphate → CoA + 1,2-dioctadecanoyl-sn-glycerol 3-phosphate in the cytosol. stearoyl-1-acylglycerol-3-phosphate O-acyltransferase (EC 2.3.1.51), no gene assigned.
- CTP + 1,2-dioctadecanoyl-sn-glycerol 3-phosphate ⇌ PPi + CDP-1,2-dioctadecanoylglycerol in the cytosol. CDP-diacylglycerol synthetase (n-C18:0) (EC 2.7.7.41), no gene assigned.
- Glycerol-3-phosphate + CDP-1,2-dioctadecanoylglycerol ⇌ CMP + Phosphatidylglycerophosphate dioctadecanoyl in the cytosol. Phosphatidylglycerol synthase (n-C18:0) (EC 2.7.8.5), no gene assigned.
- L-Serine + CDP-1,2-dioctadecanoylglycerol → CMP + H+ + phosphatidylserine dioctadecanoyl in the cytosol. Phosphatidylserine syntase (n-C18:0) (EC 2.7.8.8), no gene assigned.
- 2 H+ + phosphatidylserine dioctadecanoyl ⇌ CO2 + phosphatidylethanolamine dioctadecanoyl in the cytosol. Phosphatidylserine decarboxylase (n-C18:0) (EC 4.1.1.65), no gene assigned.
- 15 NADPH + Acetyl-CoA + 22 H+ + 8 Malonyl-CoA → 7 H2O + 15 NADP + 9 CoA + 8 CO2 + octadecenoate in the cytosol. b-ketoacyl synthetase (n-C18:1) (EC 2.3.1.41), no gene assigned.
- ATP + CoA + H+ + octadecenoate → PPi + AMP + Octadecenoyl-CoA in the cytosol. fatty-acid-CoA ligase (octadecenoate transport via vectoral Co-A coupling) (EC 6.2.1.3), no gene assigned.
- 11 NADPH + 16 H+ + 6 Malonyl-CoA + Isobutyryl-CoA ⇌ 5 H2O + 11 NADP + 7 CoA + 6 CO2 + Fatty acid (Iso-C16:1) in the cytosol. b-ketoacyl synthetase (Iso-C16:1) (EC 2.3.1.41), no gene assigned.
- ATP + CoA + Fatty acid (Iso-C16:1) → PPi + AMP + Iso-C16:1 CoA in the cytosol. fatty-acid--CoA ligase (Iso-C16:1) (EC 6.2.1.3), no gene assigned.
- 13 NADPH + Acetyl-CoA + 19 H+ + 7 Malonyl-CoA → 6 H2O + 13 NADP + 8 CoA + 7 CO2 + hexadecenoate in the cytosol. b-ketoacyl synthetase (n-C16:1) (EC 2.3.1.41), no gene assigned.
- ATP + CoA + H+ + hexadecenoate → PPi + AMP + Hexadecenoyl-CoA in the cytosol. fatty-acid-CoA ligase (hexadecenoate transport via vectoral Co-A coupling) (EC 6.2.1.3), no gene assigned.
- 11 NADPH + 16 H+ + 6 Malonyl-CoA + Isovaleryl-CoA ⇌ 5 H2O + 11 NADP + 7 CoA + 6 CO2 + Fatty acid (Iso-C17:1) in the cytosol. b-ketoacyl synthetase (Iso-C17:1) (EC 2.3.1.41), no gene assigned.
- ATP + CoA + Fatty acid (Iso-C17:1) → PPi + AMP + Iso-C17:1 CoA in the cytosol. fatty-acid--CoA ligase (Iso-C17:1) (EC 6.2.1.3), no gene assigned.
- ATP + H2CO3 + Holo-[carboxylase] ⇌ ADP + Phosphate + H+ + Carboxybiotin-carboxyl-carrier protein in the cytosol. biotin-carboxyl-carrier-protein:carbon-dioxide ligase (ADP-forming) (EC 6.3.4.14), no gene assigned.
- Acetyl-CoA + D-Glucose → CoA + 6-Acetyl-D-glucose in the cytosol. D-glucose O-acetyltransferase (EC 2.3.1.79), no gene assigned.
- Acetyl-CoA + Hexanoate ⇌ Acetate + Hexanoyl-CoA in the cytosol. Acetyl-CoA:hexanoate-CoA transferase (EC 2.8.3.8), no gene assigned.
- Selenocysteine + O-Acetylhomoserine ⇌ Acetate + H+ + Selenocystathionine in the cytosol. O-Acetylhomoserine succinate-lyase (adding cysteine) (EC 2.5.1.48), no gene assigned.
- ATP + Acetate + H+ + Citrate (pro-3S)-lyase (thiol form) ⇌ PPi + AMP + Citrate (pro-3S)-lyase (acetyl form) in the cytosol. Acetate:citrate-(pro-3S)-lyase(thiol-form) ligase (AMP-forming) (EC 6.2.1.22), no gene assigned.
- H2O + Selenocystathionine ⇌ NH3 + 2-Oxobutyrate + Selenocysteine in the cytosol. Selenocystathionine Lysteine-lyase (deaminating) (EC 4.4.1.1), no gene assigned.
- 2-Oxobutyrate + 2-Hydroxyethyl-ThPP → TPP + 2-Aceto-2-hydroxybutanoate in the cytosol. (S)-2-Aceto-2-hydroxybutanoate pyruvate-lyase (carboxylating) (EC 2.2.1.6), no gene assigned.
- TPP + D-Xylulose5-phosphate ⇌ Glyceraldehyde3-phosphate + 2-(1,2-Dihydroxyethyl)-TPP in the cytosol. D-xylulose-5-phosphate:thiamin diphosphate (EC 2.2.1.1, 2.2.1.3), no gene assigned.
- TPP + Sedoheptulose7-phosphate ⇌ ribose-5-phosphate + 2-(1,2-Dihydroxyethyl)-TPP in the cytosol. D-Sedoheptulose-7-phosphate:thiamin diphosphate (EC 2.2.1.1), no gene assigned.
- 2 H2O + TPP → 2 Phosphate + 2 H+ + Thiamin in the cytosol. thiamin diphosphatase, extracellular (EC 3.1.3.2), no gene assigned.
- CoA + 2-Oxobutyrate + Oxidizedferredoxin ⇌ CO2 + H+ + Propionyl-CoA + Reducedferredoxin in the cytosol. 2-oxobutanoate:ferredoxin 2-oxidoreductase (CoA-propionylating) (EC 1.2.7.1, 1.2.7.2), no gene assigned.
- 2 L-Glutamate + Oxidizedferredoxin ⇌ 2-Oxoglutarate + L-Glutamine + 2 H+ + Reducedferredoxin in the cytosol. L-Glutamate:ferredoxin oxidoreductase (transaminating) (EC 1.4.7.1), no gene assigned.
- 2-Oxoglutarate + 4-Hydroxy-L-glutamate ⇌ L-Glutamate + 4-Hydroxy-2-oxoglutarate in the cytosol. 4-Hydroxy-L-glutamate:2-oxoglutarate aminotransferase (EC 2.6.1.23, 2.6.1.1), no gene assigned.
- ATP + L-Glutamate + 10-Formyltetrahydrofolate → ADP + Phosphate + H+ + 10-Formyl-THF-L-glutamate in the cytosol. 10-Formyltetrahydrofolate:L-glutamate ligase (ADP-forming) (EC 6.3.2.12, 6.3.2.17), no gene assigned.
- ATP + L-Glutamate + 10-Formyl-THF-L-glutamate → ADP + Phosphate + H+ + 10-Formyl-THF-polyglutamate in the cytosol. 10-Formyltetrahydrofolyl L-glutamate:L-glutamate gamma-ligase (EC 6.3.2.17), no gene assigned.
- NADPH + CO2 + 2-Oxoglutarate → NADP + 2 H+ + Oxalosuccinate in the cytosol. Oxalosuccinate:NADP+ oxidoreductase (decarboxylating) (EC 1.1.1.42), no gene assigned.
- CO2 + H+ + Succinyl-CoA + Reducedferredoxin ⇌ CoA + 2-Oxoglutarate + Oxidizedferredoxin in the cytosol. 2-oxoglutarate synthase (rev) (EC 1.2.7.3), no gene assigned.
- NADH + 2-Oxoglutarate + H+ → NAD + 2-Hydroxyglutarate in the cytosol. rxn11732 (EC 1.1.1.95), no gene assigned.
- 2 Oxidizedferredoxin + H2 → 2 H+ + 2 Reducedferredoxin in the cytosol. Reduced ferredoxin:H+ oxidoreductase (EC 1.12.7.2), no gene assigned.
- NADP + H+ + Reducedferredoxin ⇌ NADPH + Oxidizedferredoxin in the cytosol. Ferredoxin:NADP+ oxidoreductase (EC 1.18.1.2), no gene assigned.
- CO2 + H+ + S-2-(Indol-3-yl)acetyl-CoA + Reducedferredoxin → CoA + Indolepyruvate + Oxidizedferredoxin in the cytosol. 3-(indol-3-yl)pyruvate:ferredoxin oxidoreductase (EC 1.2.7.8), no gene assigned.
- Acetyl-CoA + Spermidine → CoA + H+ + N8-Acetylspermidine in the cytosol. Spermidine acetyltransferase (N8) (EC 2.3.1.57), no gene assigned.
- 2 Acetyl-CoA + Spermine → 2 CoA + 2 H+ + N1,N12-Diacetylspermine in the cytosol. Spermidine acetyltransferase (spermine) (EC 2.3.1.57), no gene assigned.
- Acetyl-CoA + Phosphinothricin ⇌ CoA + N-Acetylphinothricin in the cytosol. acetyl-CoA:phosphinothricin N-acetyltransferase (EC 2.3.1.183), no gene assigned.
- Pyruvate + H+ + Protein N-pros-phosphohistidine → Phosphoenolpyruvate + Protein histidine in the cytosol. Phosphoenolpyruvate:protein-L-histidine N-pros-phosphotransferase (EC 2.7.3.9), no gene assigned.
- UDP + Phosphoenolpyruvate → Pyruvate + UTP in the cytosol. UTP:pyruvate O2-phosphotransferase (EC 2.7.1.40), no gene assigned.
- CoA + Pyruvate + FMN + H+ → CO2 + Acetyl-CoA + FMNH2 in the cytosol. PDH2 (EC 1.2.7.1), no gene assigned.
- 5-10-Methylenetetrahydrofolate + dUMP + FMNH2 ⇌ FMN + Tetrahydrofolate + dTMP in the cytosol. TMDSf (EC 2.1.1.45), no gene assigned.
- NAD + Tetrahydrofolate → NADH + 3 H+ + Folate in the cytosol. 5,6,7,8-Tetrahydrofolate:NAD+ oxidoreductase (EC 1.5.1.3), no gene assigned.
- NADP + Tetrahydrofolate → NADPH + 3 H+ + Folate in the cytosol. 5,6,7,8-Tetrahydrofolate:NADP+ oxidoreductase (EC 1.5.1.3), no gene assigned.
- Tetrahydrofolate + S-aminomethyldihydrolipoamide ⇌ NH3 + 5-10-Methylenetetrahydrofolate + Dihydrolipoamide in the cytosol. glycine-cleavage system (lipoamide) irreversible, mitochondrial (EC 2.1.2.10), no gene assigned.
- 5-10-Methylenetetrahydrofolate + FADH2 ⇌ FAD + 5-Methyltetrahydrofolate in the cytosol. 5-Methyltetrahyfrofolate:(acceptor) oxidoreductase (EC 1.5.1.20, 1.7.99.5), no gene assigned.
- Pyruvate + dCTP ⇌ Phosphoenolpyruvate + dCDP in the cytosol. rxn90004 (EC 2.7.1.40), no gene assigned.
- Phosphoenolpyruvate + IDP → Pyruvate + ITP in the cytosol. ITP:pyruvate O2-phosphotransferase (EC 2.7.1.40), no gene assigned.
- Pyruvate + TTP ⇌ Phosphoenolpyruvate + dTDP in the cytosol. rxn90005 (EC 2.7.1.40), no gene assigned.
- ITP + D-fructose-6-phosphate → IDP + D-fructose-1,6-bisphosphate in the cytosol. ITP:D-fructose-6-phosphate 1-phosphotransferase (EC 2.7.1.11), no gene assigned.
- AMP + ITP ⇌ ADP + IDP in the cytosol. adentylate kinase (ITP) (EC 2.7.4.3), no gene assigned.
- ITP + Sedoheptulose7-phosphate → IDP + Sedoheptulose 1,7-bisphosphate in the cytosol. ITP:Sedoheptulose 7-phosphate 1-phosphotransferase (EC 2.7.1.11), no gene assigned.
- UTP + D-fructose-6-phosphate → UDP + D-fructose-1,6-bisphosphate in the cytosol. UTP:D-fructose-6-phosphate 1-phosphotransferase (EC 2.7.1.11), no gene assigned.
- UTP + Sedoheptulose7-phosphate → UDP + Sedoheptulose 1,7-bisphosphate in the cytosol. UTP:Sedoheptulose 7-phosphate 1-phosphotransferase (EC 2.7.1.11), no gene assigned.
- UTP + N-Acetyl-D-glucosamine1-phosphate ⇌ PPi + UDP-N-acetyl-D-galactosamine in the cytosol. UDP-N-acetylglucosamine diphosphorylase (EC 2.7.7.23), no gene assigned.
- UDP-N-acetyl-D-galactosamine + D-Glucuronyl-N-acetyl-1,3-beta-D-galactosaminylproteoglycan ⇌ UDP + N-Acetyl-beta-D-galactosaminyl-1,4-beta-D-glucuronyl-N-acetyl-1,3- beta-D-galactosaminylproteoglycan in the cytosol. UDP-N-acetyl-D-galactosamine:D-glucuronyl-N-acetyl-1,3-beta-D- (EC 2.4.1.175), no gene assigned.
- H2O + UDP-N-acetyl-D-galactosamine → UMP + N-Acetyl-D-galactosamine 1-phosphate in the cytosol. UDP-N-acetyl-D-galactosamine pyrophosphohydrolase (periplasm) (EC 3.6.1.45), no gene assigned.
- Undecaprenylphosphate + UDP-N-acetylmuramoyl-L-alanyl-D-glutamyl-L-lysyl-D-alanyl-D-alanine ⇌ UMP + N-acetylmuramoyl-L-alanyl-D-glutamyl-L-lysyl-D-alanyl-D-alanine-diphosphoundecaprenol in the cytosol. UDPMurAc(oyl-L-Ala-D-gamma-Glu-L-Lys-D-Ala-D-Ala):undecaprenyl- (EC 2.7.8.13), no gene assigned.
- UDP-N-acetylglucosamine + N-acetylmuramoyl-L-alanyl-D-glutamyl-L-lysyl-D-alanyl-D-alanine-diphosphoundecaprenol ⇌ UDP + Undecaprenyl-diphospho-N-acetylmuramoyl-(N-acetylglucosamine)-L-alanyl-D-glutamyl-L-lysyl-D-alanyl-D-alanine in the cytosol. UDP-N-acetylglucosamine-N-acetylmuramyl-(pentapeptide)pyrophosphoryl-undecaprenol N-acetylglucosamine transferase (EC 2.4.1.227), no gene assigned.
- ATP + NH3 + Undecaprenyl-diphospho-N-acetylmuramoyl-(N-acetylglucosamine)-L-alanyl-D-glutamyl-L-lysyl-D-alanyl-D-alanine → ADP + Phosphate + H+ + Undecaprenyl-diphospho-N-acetylmuramoyl-(N-acetylglucosamine)-L-alanyl-D-glutaminyl-L-lysyl-D-alanyl-D-alanine in the cytosol. Undecaprenyl-diphospho-N-acetylmuramoyl-(N-acetylglucosamine)- (EC 6.3.1.2), no gene assigned.
- H2O + N-Acetyl-D-galactosamine 1-phosphate → Phosphate + H+ + N-Acetyl-D-chondrosamine in the cytosol. N-acetyl-D-galactosamine 1-phosphatase (periplasm) (EC 3.1.3.10), no gene assigned.
- CTP + Sedoheptulose7-phosphate → CDP + Sedoheptulose 1,7-bisphosphate in the cytosol. CTP:Sedoheptulose 7-phosphate 1-phosphotransferase (EC 2.7.1.11), no gene assigned.
- CTP + N-Acylneuraminate → PPi + CMP-N-acylneuraminate in the cytosol. CTP:N-acylneuraminate cytidylyltransferase (EC 2.7.7.43), no gene assigned.
- CTP + 1,2-didodecanoyl-sn-glycerol 3-phosphate ⇌ PPi + CDP-1,2-didodecanoylglycerol in the cytosol. CDP-diacylglycerol synthetase (n-C12:0) (EC 2.7.7.41), no gene assigned.
- Glycerol-3-phosphate + CDP-1,2-didodecanoylglycerol ⇌ CMP + Phosphatidylglycerophosphate didodecanoyl in the cytosol. Phosphatidylglycerol synthase (n-C12:0) (EC 2.7.8.5), no gene assigned.
- L-Serine + CDP-1,2-didodecanoylglycerol → CMP + H+ + phosphatidylserine didodecanoyl in the cytosol. Phosphatidylserine syntase (n-C12:0) (EC 2.7.8.8), no gene assigned.
- 2 H+ + phosphatidylserine didodecanoyl ⇌ CO2 + phosphatidylethanolamine didodecanoyl in the cytosol. Phosphatidylserine decarboxylase (n-C12:0) (EC 4.1.1.65), no gene assigned.
- CTP + 1,2-ditetradecanoyl-sn-glycerol 3-phosphate ⇌ PPi + CDP-1,2-ditetradecanoylglycerol in the cytosol. CDP-diacylglycerol synthetase (n-C14:0) (EC 2.7.7.41), no gene assigned.
- Glycerol-3-phosphate + CDP-1,2-ditetradecanoylglycerol ⇌ CMP + Phosphatidylglycerophosphate ditetradecanoyl in the cytosol. Phosphatidylglycerol synthase (n-C14:0) (EC 2.7.8.5), no gene assigned.
- L-Serine + CDP-1,2-ditetradecanoylglycerol → CMP + H+ + phosphatidylserine ditetradecanoyl in the cytosol. Phosphatidylserine syntase (n-C14:0) (EC 2.7.8.8), no gene assigned.
- 2 H+ + phosphatidylserine ditetradecanoyl ⇌ CO2 + phosphatidylethanolamine ditetradecanoyl in the cytosol. Phosphatidylserine decarboxylase (n-C14:0) (EC 4.1.1.65), no gene assigned.
- CTP + 1,2-ditetradec-7-enoyl-sn-glycerol 3-phosphate ⇌ PPi + CDP-1,2-ditetradec-7-enoylglycerol in the cytosol. CDP-diacylglycerol synthetase (n-C14:1) (EC 2.7.7.41), no gene assigned.
- Glycerol-3-phosphate + CDP-1,2-ditetradec-7-enoylglycerol ⇌ CMP + Phosphatidylglycerophosphate ditetradec-7-enoyl in the cytosol. Phosphatidylglycerol synthase (n-C14:1) (EC 2.7.8.5), no gene assigned.
- L-Serine + CDP-1,2-ditetradec-7-enoylglycerol → CMP + H+ + phosphatidylserine ditetradec-7-enoyl in the cytosol. Phosphatidylserine syntase (n-C14:1) (EC 2.7.8.8), no gene assigned.
- 2 H+ + phosphatidylserine ditetradec-7-enoyl ⇌ CO2 + phosphatidylethanolamine ditetradec-7-enoyl in the cytosol. Phosphatidylserine decarboxylase (n-C14:1) (EC 4.1.1.65), no gene assigned.
- CTP + 1,2-dihexadecanoyl-sn-glycerol 3-phosphate ⇌ PPi + CDP-1,2-dihexadecanoylglycerol in the cytosol. CDP-diacylglycerol synthetase (n-C16:0) (EC 2.7.7.41), no gene assigned.
- Glycerol-3-phosphate + CDP-1,2-dihexadecanoylglycerol → CMP + Phosphatidylglycerophosphate dihexadecanoyl in the cytosol. Phosphatidylglycerol synthase (n-C16:0) (EC 2.7.8.5), no gene assigned.
- L-Serine + CDP-1,2-dihexadecanoylglycerol → CMP + H+ + phosphatidylserine dihexadecanoyl in the cytosol. Phosphatidylserine syntase (n-C16:0) (EC 2.7.8.8), no gene assigned.
- 2 H+ + phosphatidylserine dihexadecanoyl ⇌ CO2 + phosphatidylethanolamine dihexadecanoyl in the cytosol. Phosphatidylserine decarboxylase (n-C16:0) (EC 4.1.1.65), no gene assigned.
- CTP + 1,2-dihexadec-9-enoyl-sn-glycerol 3-phosphate ⇌ PPi + CDP-1,2-dihexadec-9-enoylglycerol in the cytosol. CDP-diacylglycerol synthetase (n-C16:1) (EC 2.7.7.41), no gene assigned.
- Glycerol-3-phosphate + CDP-1,2-dihexadec-9-enoylglycerol ⇌ CMP + Phosphatidylglycerophosphate dihexadec-9-enoyl in the cytosol. Phosphatidylglycerol synthase (n-C16:1) (EC 2.7.8.5), no gene assigned.
- L-Serine + CDP-1,2-dihexadec-9-enoylglycerol → CMP + H+ + phosphatidylserine dihexadec-9-enoyl in the cytosol. Phosphatidylserine syntase (n-C16:1) (EC 2.7.8.8), no gene assigned.
- 2 H+ + phosphatidylserine dihexadec-9-enoyl ⇌ CO2 + phosphatidylethanolamine dihexadec-9enoyl in the cytosol. Phosphatidylserine decarboxylase (n-C16:1) (EC 4.1.1.65), no gene assigned.
- CTP + 1,2-dioctadec-11-enoyl-sn-glycerol 3-phosphate ⇌ PPi + CDP-1,2-dioctadec-11-enoylglycerol in the cytosol. CDP-diacylglycerol synthetase (n-C18:1) (EC 2.7.7.41), no gene assigned.
- Glycerol-3-phosphate + CDP-1,2-dioctadec-11-enoylglycerol ⇌ CMP + Phosphatidylglycerophosphate dioctadec-11-enoyl in the cytosol. Phosphatidylglycerol synthase (n-C18:1) (EC 2.7.8.5), no gene assigned.
- L-Serine + CDP-1,2-dioctadec-11-enoylglycerol → CMP + H+ + phosphatidylserine dioctadec-11-enoyl in the cytosol. Phosphatidylserine syntase (n-C18:1) (EC 2.7.8.8), no gene assigned.
- 2 H+ + phosphatidylserine dioctadec-11-enoyl ⇌ CO2 + phosphatidylethanolamine dioctadec-11-enoyl in the cytosol. Phosphatidylserine decarboxylase (n-C18:1) (EC 4.1.1.65), no gene assigned.
- CTP + flavodoxin (reduced) ⇌ H2O + dCTP + flavodoxin (oxidized) in the cytosol. ribonucleoside-triphosphate reductase (CTP) (flavodoxin), no gene assigned.